Pseudomonas_aeruginosa_BLD15_1_SEED_model (liaochen1988/Source_code_for_Pseudomonas_Metabolomics_Paper): Carbon fixation in photosynthetic organisms
Organism: Pseudomonas aeruginosa
5 reactions and 6 genes.
The model file names no subsystems; reactions are grouped by the subsystem or pathway that their identifiers have in BiGG, VMH, KEGG or MetaCyc, so a group may be only a fragment of its pathway.

1. ATP:D-ribulose-5-phosphate 1-phosphotransferase (rxn01111_c0), EC 2.7.1.19
   ATP + D-Ribulose5-phosphate ⇌ ADP + H+ + D-Ribulose 1,5-bisphosphate  (cytosol_0)
   Genes: fig|287.6641.peg.3670

2. Sedoheptulose 1,7-bisphosphate D-glyceraldehyde-3-phosphate-lyase (rxn01334_c0), EC 4.1.2.-, 4.1.2.13
   Sedoheptulose 1,7-bisphosphate ⇌ Glycerone-phosphate + D-Erythrose4-phosphate  (cytosol_0)
   Genes: fig|287.6641.peg.627

3. D Fructose 6 phosphate D glyceraldehyde 3 phosphate glycolaldehyde transferase (rxn00785_c0), EC 2.2.1.1
   D-fructose-6-phosphate + Glyceraldehyde3-phosphate ⇌ D-Xylulose5-phosphate + D-Erythrose4-phosphate  (cytosol_0)
   Genes: fig|287.6641.peg.620

4. Sedoheptulose 1,7-bisphosphate 1-phosphohydrolase (rxn01345_c0), EC 3.1.3.11, 3.1.3.37
   H2O + Sedoheptulose 1,7-bisphosphate → Phosphate + Sedoheptulose7-phosphate  (cytosol_0)
   Genes: fig|287.6641.peg.6

5. D fructose 6 phosphate D erythrose 4 phosphate lyase adding phosphate acetyl phosphate forming (rxn00548_c0), EC 4.1.2.22
   Phosphate + D-fructose-6-phosphate → H2O + Acetylphosphate + D-Erythrose4-phosphate  (cytosol_0)
   Genes: fig|287.6641.peg.1479 or fig|287.6641.peg.2375